A KEGG organism pathway
Organism: Acinetobacter baumannii TYTH-1 (Prokaryotes > Bacteria > other Gammaproteobacteria > Acinetobacter)
The steps and any description are KEGG's general ones. This genome's genes are matched to them by orthology.

[Genes]
M3Q_3199: RNA polymerase sigma factor sigma-70 [K03086]
M3Q_872: DNA-directed RNA polymerase specialized sigma subunit [K03092]

Name of this pathway: Flagellar assembly - Acinetobacter baumannii TYTH-1
KEGG pathway abh02040
Class: Cellular Processes > Cell motility
